Cardiolipin Biosynthesis CL(18:1(9Z)/18:4(6Z,9Z,12Z,15Z)/22:5(7Z,10Z,13Z,16Z,19Z)/18:0) (SMP0653621)

Organism: Rattus norvegicus
Category: Metabolite Pathway / Metabolic

Summary:
Cardiolipin (CL) is an important component of the inner mitochondrial membrane where it constitutes about 20% of the total lipid composition. It is essential for the optimal function of numerous enzymes that are involved in mitochondrial energy metabolism (Wikipedia). Cardiolipin biosynthesis occurs mainly in the mitochondria, but there also exists an alternative synthesis route for CDP-diacylglycerol that takes place in the endoplasmic reticulum. This second route may supplement this pathway. All membrane-localized enzymes are coloured dark green in the image. First, dihydroxyacetone phosphate (or glycerone phosphate) from glycolysis is used by the cytosolic enzyme glycerol-3-phosphate dehydrogenase [NAD(+)] to synthesize sn-glycerol 3-phosphate. Second, the mitochondrial outer membrane enzyme glycerol-3-phosphate acyltransferase esterifies an acyl-group to the sn-1 position of sn-glycerol 3-phosphate to form 1-acyl-sn-glycerol 3-phosphate (lysophosphatidic acid or LPA). Third, the enzyme 1-acyl-sn-glycerol-3-phosphate acyltransferase converts LPA into phosphatidic acid (PA or 1,2-diacyl-sn-glycerol 3-phosphate) by esterifying an acyl-group to the sn-2 position of the glycerol backbone. PA is then transferred to the inner mitochondrial membrane to continue cardiolipin synthesis. Fourth, magnesium-dependent phosphatidate cytidylyltransferase catalyzes the conversion of PA into CDP-diacylglycerol. Fifth, CDP-diacylglycerol--glycerol-3-phosphate 3-phosphatidyltransferase synthesizes phosphatidylglycerophosphate (PGP). Sixth, phosphatidylglycerophosphatase and protein-tyrosine phosphatase dephosphorylates PGP to form phosphatidylglycerol (PG). Last, cardiolipin synthase catalyzes the synthesis of cardiolipin by transferring a phosphatidyl group from a second CDP-diacylglycerol to PG. It requires a divalent metal cation cofactor.

References:
PMID 15057822, PMID 22673903, PMID 15489334, PMID 15632090